Cardiolipin Biosynthesis CL(i-12:0/i-20:0/i-16:0/i-24:0) (SMP0053843, PW054751)

Organism: Homo sapiens
Category: Disease

Summary
Cardiolipin (CL) is an important component of the inner mitochondrial membrane where it constitutes about 20% of the total lipid composition. It is essential for the optimal function of numerous enzymes that are involved in mitochondrial energy metabolism. (Wikipedia) Cardiolipin biosynthesis occurs mainly in the mitochondria, but there also exists an alternative synthesis route for CDP-diacylglycerol that takes place in the endoplasmic reticulum. This second route may supplement this pathway. All membrane-localized enzymes are coloured dark green in the image. First, dihydroxyacetone phosphate (or glycerone phosphate) from glycolysis is used by the cytosolic enzyme glycerol-3-phosphate dehydrogenase [NAD(+)] to synthesize sn-glycerol 3-phosphate. Second, the mitochondrial outer membrane enzyme glycerol-3-phosphate acyltransferase esterifies an acyl-group to the sn-1 position of sn-glycerol 3-phosphate to form 1-acyl-sn-glycerol 3-phosphate (lysophosphatidic acid or LPA). Third, the enzyme 1-acyl-sn-glycerol-3-phosphate acyltransferase converts LPA into phosphatidic acid (PA or 1,2-diacyl-sn-glycerol 3-phosphate) by esterifying an acyl-group to the sn-2 position of the glycerol backbone. PA is then transferred to the inner mitochondrial membrane to continue cardiolipin synthesis. Fourth, magnesium-dependent phosphatidate cytidylyltransferase catalyzes the conversion of PA into CDP-diacylglycerol. Fifth, CDP-diacylglycerol--glycerol-3-phosphate 3-phosphatidyltransferase synthesizes phosphatidylglycerophosphate (PGP). Sixth, phosphatidylglycerophosphatase and protein-tyrosine phosphatase dephosphorylates PGP to form phosphatidylglycerol (PG). Last, cardiolipin synthase catalyzes the synthesis of cardiolipin by transferring a phosphatidyl group from a second CDP-diacylglycerol to PG. It requires a divalent metal cation cofactor. Newly synthesized cardiolipins undergo remodeling, a process carried out by the enzyme tafazzin. A mutated tafazzin gene disrupts this post-synthetic remodeling and causes Barth syndrome (BTHS), an X-linked human disease (PMID: 16973164). BTHS patients seem to lack acyl specificity and consequently, many potential cardiolipin species can exist (PMID: 16226238).

Steps
1. NADH + Dihydroxyacetone phosphate + Hydrogen Ion => NAD + Glycerol 3-phosphate; catalysed by Glycerol-3-phosphate dehydrogenase [NAD(+)], cytoplasmic (GPD1)
2. Isododecanoyl-CoA + Glycerol 3-phosphate => Coenzyme A + LPA(i-12:0/0:0); catalysed by Glycerol-3-phosphate acyltransferase 1, mitochondrial (GPAM)
3. LPA(i-12:0/0:0) + Isoeicosanoyl-CoA => Coenzyme A + PA(i-12:0/i-20:0); catalysed by 1-acyl-sn-glycerol-3-phosphate acyltransferase epsilon (AGPAT5)
4. Cytidine triphosphate + PA(i-12:0/i-20:0) => CDP-DG(i-12:0/i-20:0) + Pyrophosphate; catalysed by Phosphatidate cytidylyltransferase 2 (CDS2); EC 2.7.7.41
5. CDP-DG(i-12:0/i-20:0) + Glycerol 3-phosphate => Cytidine monophosphate + PGP(i-12:0/i-20:0); catalysed by CDP-diacylglycerol--glycerol-3-phosphate 3-phosphatidyltransferase, mitochondrial (PGS1); EC 2.7.8.5
6. Water + PGP(i-12:0/i-20:0) => Phosphate + PG(i-12:0/i-20:0); catalysed by Phosphatidylglycerophosphatase and protein-tyrosine phosphatase 1 (PTPMT1)
7. CDP-DG(i-16:0/i-24:0) + PG(i-12:0/i-20:0) => Cytidine monophosphate + CL(i-12:0/i-20:0/i-16:0/i-24:0); catalysed by Cardiolipin synthase (CRLS1)

Linked pathways
Glycolysis via Dihydroxyacetone phosphate

Proteins
Phosphatidate cytidylyltransferase 2 (CDS2, O95674); Cardiolipin synthase (CRLS1, Q9UJA2); CDP-diacylglycerol--glycerol-3-phosphate 3-phosphatidyltransferase, mitochondrial (PGS1, Q32NB8); Glycerol-3-phosphate acyltransferase 1, mitochondrial (GPAM, Q9HCL2); Glycerol-3-phosphate dehydrogenase [NAD(+)], cytoplasmic (GPD1, P21695); Phosphatidylglycerophosphatase and protein-tyrosine phosphatase 1 (PTPMT1, Q8WUK0); 1-acyl-sn-glycerol-3-phosphate acyltransferase epsilon (AGPAT5, Q9NUQ2)

Metabolites
CDP-DG(i-12:0/i-20:0); CDP-DG(i-16:0/i-24:0); CL(i-12:0/i-20:0/i-16:0/i-24:0); Coenzyme A; Cytidine monophosphate; Cytidine triphosphate; Dihydroxyacetone phosphate; Glycerol 3-phosphate; Hydrogen Ion; Isododecanoyl-CoA; Isoeicosanoyl-CoA; LPA(i-12:0/0:0); NAD; NADH; PA(i-12:0/i-20:0); PG(i-12:0/i-20:0); PGP(i-12:0/i-20:0); Phosphate; Pyrophosphate; Water

References
PMID 16678169, PMID 21173190, PMID 22409430, PMID 18238778, PMID 16460752, PMID 24549054, PMID 7772607, PMID 14702039, PMID 17974005